A KEGG organism pathway
Organism: Methanoculleus bourgensis MS2 (Prokaryotes > Archaea > Methanobacteriota > Methanoculleus)
The steps and any description are KEGG's general ones. This genome's genes are matched to them by orthology.

Reactions
L-Formylkynurenine => L-Kynurenine. L-Formylkynurenine + H2O <=> Formate + L-Kynurenine (R01959, EC 3.5.1.9). Catalysed by arylformamidase: BN140_0810, BN140_1435.
Formylanthranilate => Anthranilate. Formylanthranilate + H2O <=> Formate + Anthranilate (R00988, EC 3.5.1.9). Catalysed by arylformamidase: BN140_0810, BN140_1435.
2-Oxoadipate => Glutaryl-CoA. 2-Oxoadipate + CoA + NAD+ <=> Glutaryl-CoA + CO2 + NADH + H+ (R01933, EC 1.2.1.-). Catalysed by dihydrolipoyl dehydrogenase: lpd (BN140_0454).
Acetoacetyl-CoA => Acetyl-CoA. 2 Acetyl-CoA <=> CoA + Acetoacetyl-CoA (R00238, EC 2.3.1.9). Catalysed by acetyl-CoA C-acetyltransferase: BN140_2501.
5-Hydroxy-N-formylkynurenine => 5-Hydroxykynurenine. 5-Hydroxy-N-formylkynurenine + H2O <=> 5-Hydroxykynurenine + Formate (R04911, EC 3.5.1.9). Catalysed by arylformamidase: BN140_0810, BN140_1435.

This pathway is Tryptophan metabolism - Methanoculleus bourgensis MS2.
KEGG pathway mbg00380
Class: Metabolism > Amino acid metabolism
